AGORA2 Enterobacter aerogenes KCTC 2190: Cholesterol metabolism
Organism: Enterobacter aerogenes KCTC 2190
5 reactions and 4 genes.

1. Dimethylallyltranstransferase (DMATT), EC 2.5.1.1
   Dimethylallyl diphosphate + Isopentenyl diphosphate → Geranyl diphosphate + Diphosphate  (cytosol)
   Genes: g.55.peg.1254 and g.55.peg.4735 and g.55.peg.1254 and unknown gene

2. Geranyltranstransferase (GRTT), EC 2.5.1.10
   Geranyl diphosphate + Isopentenyl diphosphate → Farnesyl diphosphate + Diphosphate  (cytosol)
   Genes: (g.55.peg.1254 and g.55.peg.1254 and g.55.peg.4735 and unknown gene) or g.55.peg.1254

3. Farnesyltranstransferase (FRTT), EC 2.5.1.29
   Farnesyl diphosphate + Isopentenyl diphosphate → 2-trans,6-trans,10-trans-geranylgeranyl diphosphate(3-) + Diphosphate  (cytosol)
   Genes: g.55.peg.4735

4. Farnesyltranstransferase (Trans, Trans, Cis-Geranylgeranyl Diphosphate-Generating) (FT), EC 2.5.1.-
   Farnesyl diphosphate + Isopentenyl diphosphate → Diphosphate + trans,trans,cis-Geranylgeranyl diphosphate  (cytosol)
   Genes: g.55.peg.1582

5. (S)-2,3-epoxysqualene synthase (SSQEPXS), EC 5.4.99.7
   lanosterol → (S)-2,3-epoxysqualene  (cytosol)
   Genes: g.55.peg.3408

Genes: g.55.peg.1254, g.55.peg.4735, g.55.peg.1582, g.55.peg.3408